# Tryptophan metabolism - Flavobacteriaceae bacterium 3519-10
KEGG pathway fba00380
Organism: Flavobacteriaceae bacterium 3519-10 (Prokaryotes > Bacteria > Bacteroidota > unclassified Flavobacteriaceae)
Projected from a reference pathway through KEGG orthologs, so not all of it need apply to this organism.
Class: Metabolism > Amino acid metabolism

Reactions
L-Tryptophan => Indole. L-Tryptophan + H2O <=> Indole + Pyruvate + Ammonia (R00673, EC 4.1.99.1). Catalysed by tryptophanase: FIC_02450.
3-Hydroxyanthranilate => Cinnavalininate. 2 3-Hydroxyanthranilate + 4 Oxygen <=> Cinnavalininate + 2 Superoxide + 2 Hydrogen peroxide + 2 H+ (R02670, EC 1.11.1.6). Catalysed by catalase: FIC_00168, FIC_01688, FIC_02081.
Indole-3-acetaldehyde => Indole-3-acetate. Indole-3-acetaldehyde + NAD+ + H2O <=> Indole-3-acetate + NADH + H+ (R02678, EC 1.2.1.3). Catalysed by aldehyde dehydrogenase (NAD+): FIC_00788, FIC_01836.
2-Oxoadipate => Glutaryl-CoA. 2-Oxoadipate + CoA + NAD+ <=> Glutaryl-CoA + CO2 + NADH + H+ (R01933, EC 1.2.1.-). Catalysed by dihydrolipoyl dehydrogenase: FIC_01048, FIC_01592; 2-oxoglutarate dehydrogenase E2 component (dihydrolipoamide succinyltransferase): FIC_00781, FIC_01488.
Glutaryl-CoA => Crotonoyl-CoA. Glutaryl-CoA + Electron-transferring flavoprotein <=> Crotonoyl-CoA + Reduced electron-transferring flavoprotein + CO2 (R02488, EC 1.3.8.6). Catalysed by glutaryl-CoA dehydrogenase: FIC_01341.
Acetoacetyl-CoA => Acetyl-CoA. 2 Acetyl-CoA <=> CoA + Acetoacetyl-CoA (R00238, EC 2.3.1.9). Catalysed by acetyl-CoA C-acetyltransferase: FIC_00965.
5-Hydroxyindoleacetaldehyde => 5-Hydroxyindoleacetate. 5-Hydroxyindoleacetaldehyde + NAD+ + H2O <=> 5-Hydroxyindoleacetate + H+ + NADH (R04903, EC 1.2.1.3). Catalysed by aldehyde dehydrogenase (NAD+): FIC_00788, FIC_01836.

Compounds on the reference map, across all species
Acetyl-CoA; L-Tryptophan; Anthranilate; 2-Oxoadipate; L-Kynurenine; Indolepyruvate; Acetoacetyl-CoA; Tryptamine; Indole; Glutaryl-CoA; 3-Hydroxyanthranilate; Indole-3-acetaldehyde; 5-Hydroxy-L-tryptophan; Serotonin; Crotonoyl-CoA; Indole-3-acetate; Indole-3-ethanol; N-Acetylserotonin; 7,8-Dihydroxykynurenate; (S)-3-Hydroxybutanoyl-CoA; 7,8-Dihydro-7,8-dihydroxykynurenate; 4-(2-Aminophenyl)-2,4-dioxobutanoate; Melatonin; 4-Hydroxy-2-quinolinecarboxylic acid; 2-Aminophenol; 2-Aminophenoxazin-3-one; N-Acetylisatin; 2-Aminomuconate; N-Acetylindoxyl; Xanthurenic acid; (Indol-3-yl)acetamide; L-Formylkynurenine; 2,3-Dihydroxyindole; Indole-3-acetaldehyde oxime; 3-Indoleacetonitrile; 3-Hydroxy-L-kynurenine; (Indol-3-yl)glycolaldehyde; gamma-Oxalocrotonate; 2-Formylaminobenzaldehyde; Quinolinate; 2-Aminomuconate semialdehyde; 2-Amino-3-carboxymuconate semialdehyde; 5-Hydroxyindoleacetaldehyde; 5-Hydroxyindoleacetate; 3-Hydroxykynurenamine; 4,8-Dihydroxyquinoline; 5-Hydroxykynurenamine; 4,6-Dihydroxyquinoline; Cinnavalininate; 5-(3'-Carboxy-3'-oxopropenyl)-4,6-dihydroxypicolinate; Formyl-N-acetyl-5-methoxykynurenamine; 6-Hydroxymelatonin; 3-Methylindolepyruvate; 4-(2-Amino-3-hydroxyphenyl)-2,4-dioxobutanoate; 5-Hydroxyindolepyruvate; Formyl-5-hydroxykynurenamine; 5-Hydroxy-N-formylkynurenine; 5-Hydroxykynurenine; 4-(2-Amino-5-hydroxyphenyl)-2,4-dioxobutanoate; Formylanthranilate; 5-(2'-Formylethyl)-4,6-dihydroxypicolinate; 5-(2'-Carboxyethyl)-4,6-dihydroxypicolinate; 5-(3'-Carboxy-3'-oxopropyl)-4,6-dihydroxypicolinate; Indoxyl; 5-Methoxytryptamine; 5-Methoxyindoleacetate; 6-Hydroxykynurenate; 8-Methoxykynurenate; 3-Methoxyanthranilate; 5-Hydroxyindoleacetylglycine; 3-Methyldioxyindole; 2-Formaminobenzoylacetate; Glucobrassicin; N-Methylserotonin; N-Methyltryptamine; Skatole; Picolinic acid; Indolylmethylthiohydroximate; Indolylmethyl-desulfoglucosinolate; S-(Indolylmethylthiohydroximoyl)-L-cysteine; N-Hydroxyl-tryptamine; (R)-(Indol-3-yl)lactate; 2-Oxoindole-3-acetate

Related pathways
Glycolysis / Gluconeogenesis; Benzoate degradation; Phenylalanine, tyrosine and tryptophan biosynthesis; Nicotinate and nicotinamide metabolism
